1334_or_mb1_mdr_rdr_dp_mb2_lib_bz_fix (JorgeAEP/JorgeEspejel_MasterThesis): Valine, leucine and isoleucine degradation
Organism: an organism or community that the file does not name
9 reactions and 14 genes.
The model file names no subsystems; reactions are grouped by the subsystem or pathway that their identifiers have in BiGG, VMH, KEGG or MetaCyc, so a group may be only a fragment of its pathway.

reaction | equation | compartment | EC | gene rule | PMID
3-hydroxyacyl-CoA dehydratase (3-hydroxyisobutyryl-CoA) (mitochondria) | 2-Methylprop-2-enoyl-CoA + H2O => (S)-3-Hydroxyisobutyryl-CoA | cytosol | 4.2.1.17 | BIPGIN_01080 or BIPGIN_03935 | -
2 Methylprop 2 enoyl CoA  2 Methylbut 2 enoyl CoA | Trans-2-Methylbut-2-enoyl-CoA + H2O => (S)-3-Hydroxy-2-methylbutyryl-CoA | cytosol | 4.2.1.17 | BIPGIN_01080 or BIPGIN_02537 or BIPGIN_03935 | -
3 hydroxyacyl CoA dehydrogenase  2 Methylacetoacetyl CoA | (S)-3-Hydroxy-2-methylbutyryl-CoA + NAD+ <=> 2-Methyl-3-acetoacetyl-CoA + H+ + NADH | cytosol | 1.1.1.178, 1.1.1.35 | BIPGIN_00906 or BIPGIN_01816 or BIPGIN_04495 | -
2-Methylacetyl-CoA thiolase | 2-Methyl-3-acetoacetyl-CoA + CoA => Acetyl-CoA + Propanoyl-CoA | cytosol | 2.3.1.16, 2.3.1.9 | BIPGIN_00352 or BIPGIN_02839 or BIPGIN_03738 | -
Methylcrotonoyl-CoA carboxylase | 3-Methylbut-2-enoyl-CoA + ATP + Bicarbonate => 3-Methylglutaconyl-CoA + ADP + H+ + Phosphate | cytosol | 6.4.1.4 | BIPGIN_00133 and BIPGIN_00134 | -
Methylglutaconyl-CoA hydratase | 3-Methylglutaconyl-CoA + H2O <=> Hydroxymethylglutaryl CoA | cytosol | 4.2.1.18 | - | -
2-oxoisovalerate dehydrogenase (acylating; 4-methyl-2-oxopentaoate) | 4-Methyl-2-oxopentanoate + CoA + NAD+ <=> CO2 + Isovaleryl-CoA + NADH | cytosol | 1.2.1.25 | BIPGIN_02617 or (BIPGIN_01692 and BIPGIN_02617) or (BIPGIN_02617 and BIPGIN_04539) | -
2-oxoisovalerate dehydrogenase (acylating; 3-methyl-2-oxobutanoate) | 3-Methyl-2-oxobutanoate + CoA + NAD+ => CO2 + Isobutyryl-CoA + NADH | cytosol | 1.2.1.25 | BIPGIN_02617 or (BIPGIN_01692 and BIPGIN_02617) or (BIPGIN_02617 and BIPGIN_04539) | -
2-oxoisovalerate dehydrogenase (acylating; 3-methyl-2-oxopentanoate) | (S)-3-Methyl-2-oxopentanoate + CoA + NAD+ => 2-Methylbutanoyl-CoA + CO2 + NADH | cytosol | 1.2.1.25 | BIPGIN_02617 or (BIPGIN_01692 and BIPGIN_02617) or (BIPGIN_02617 and BIPGIN_04539) | -

Genes: BIPGIN_01080, BIPGIN_03935, BIPGIN_02537, BIPGIN_00906, BIPGIN_01816, BIPGIN_04495, BIPGIN_00352, BIPGIN_02839, BIPGIN_03738, BIPGIN_00133, BIPGIN_00134, BIPGIN_02617, BIPGIN_01692, BIPGIN_04539